A KEGG organism pathway
Organism: Mycobacterium sp. djl-10 (Prokaryotes > Bacteria > Actinomycetota > Mycobacterium)
Derived from the reference map by orthology, which does not show that the pathway is active here.
Only part of this genome's gene assignments is listed here.

## Reactions
Daidzin => Daidzein. Daidzin + H2O <=> Daidzein + beta-D-Glucose (R13051, EC 3.2.1.21). Catalysed by beta-glucosidase: BCA37_17615; beta-glucosidase: BCA37_17680.
Genistin => Genistein. Genistin + H2O <=> Genistein + beta-D-Glucose (R13052, EC 3.2.1.21). Catalysed by beta-glucosidase: BCA37_17615; beta-glucosidase: BCA37_17680.
Isoquercitrin => Quercetin. Isoquercitrin + H2O <=> Quercetin + beta-D-Glucose (R13065, EC 3.2.1.21). Catalysed by beta-glucosidase: BCA37_17615; beta-glucosidase: BCA37_17680.
Naringenin 7-O-beta-D-glucoside => Naringenin. Naringenin 7-O-beta-D-glucoside + H2O <=> Naringenin + beta-D-Glucose (R13081, EC 3.2.1.21). Catalysed by beta-glucosidase: BCA37_17615; beta-glucosidase: BCA37_17680.

The pathway described above: Degradation of flavonoids - Mycobacterium sp. djl-10
KEGG pathway myj00946
Class: Metabolism > Biosynthesis of other secondary metabolites
